AGORA2 Escherichia coli STEC H 1 8: Transport, periplasmatic (part 4 of 6)
Organism: Escherichia coli STEC H 1 8
1134 reactions.

566. glycine betaine diffusion extracellular to periplasm (GLYBtex)
   glycine betaine [extracellular space] ⇌ glycine betaine [periplasm]

567. Glycine betaine transport via ABC system, periplasmatic (GLYBabcpp)
   ATP [cytosol] + glycine betaine [periplasm] + H2O [cytosol] → ADP [cytosol] + glycine betaine [cytosol] + H+ [cytosol] + phosphate [cytosol]

568. Glycine betaine transport via proton symport, reversible, periplasmatic (GLYBt2rpp)
   glycine betaine [periplasm] + H+ [periplasm] ⇌ glycine betaine [cytosol] + H+ [cytosol]

569. Glycerol 3-phosphate diffusion extracellular to periplasm (GLYC3Ptex)
   Glycerol 3-phosphate [extracellular space] ⇌ Glycerol 3-phosphate [periplasm]

570. sn-Glycerol 3-phosphate transport via ABC system, periplasmatic (GLYC3Pabcpp), EC 3.6.3.20
   ATP [cytosol] + Glycerol 3-phosphate [periplasm] + H2O [cytosol] → ADP [cytosol] + Glycerol 3-phosphate [cytosol] + H+ [cytosol] + phosphate [cytosol]

571. glycerol-3-phosphate transport in via proton symport irreversible, periplasmatic (GLYC3Ptipp)
   Glycerol 3-phosphate [periplasm] + H+ [periplasm] → Glycerol 3-phosphate [cytosol] + H+ [cytosol]

572. glycolate diffusion extracellular to periplasm (GLYCLTtex)
   glycolate [extracellular space] ⇌ glycolate [periplasm]

573. glycolate transport via proton symport, reversible, periplasmatic (GLYCLTt2rpp)
   glycolate [periplasm] + H+ [periplasm] ⇌ glycolate [cytosol] + H+ [cytosol]

574. Gly-Cys diffusion extracellular to periplasm (GLYCYStex)
   Gly-Cys [extracellular space] ⇌ Gly-Cys [periplasm]

575. Gly-Cys ABC transporter, periplasmatic (GLYCYSabcpp)
   ATP [cytosol] + Gly-Cys [periplasm] + H2O [cytosol] → ADP [cytosol] + Gly-Cys [cytosol] + H+ [cytosol] + phosphate [cytosol]

576. Glycerol diffusion extracellular to periplasm (GLYCtex)
   Glycerol [extracellular space] ⇌ Glycerol [periplasm]

577. Glycerol Transport via Channel, periplasmatic (GLYCtpp)
   Glycerol [cytosol] ⇌ Glycerol [periplasm]

578. Glycyl-L-glutamine diffusion extracellular to periplasm (GLYGLNtex)
   Glycyl-L-glutamine [extracellular space] ⇌ Glycyl-L-glutamine [periplasm]

579. Glycyl-L-glutamine transport via ABC system, periplasmatic (GLYGLNabcpp)
   ATP [cytosol] + Glycyl-L-glutamine [periplasm] + H2O [cytosol] → ADP [cytosol] + Glycyl-L-glutamine [cytosol] + H+ [cytosol] + phosphate [cytosol]

580. Glycyl-L-glutamate diffusion extracellular to periplasm (GLYGLUtex)
   Glycyl-L-glutamate [extracellular space] ⇌ Glycyl-L-glutamate [periplasm]

581. Glycyl-L-glutamate transport via ABC system, periplasmatic (GLYGLUabcpp)
   ATP [cytosol] + Glycyl-L-glutamate [periplasm] + H2O [cytosol] → ADP [cytosol] + Glycyl-L-glutamate [cytosol] + H+ [cytosol] + phosphate [cytosol]

582. Glycylleucine diffusion extracellular to periplasm (GLYLEUtex)
   Glycylleucine [extracellular space] ⇌ Glycylleucine [periplasm]

583. Transport of Glycylleucine by the Apical Pept1 Amino Acid Transporters, periplasmatic (GLYLEUPEPT1tcpp)
   Glycylleucine [periplasm] + H+ [periplasm] → Glycylleucine [cytosol] + H+ [cytosol]

584. Glycyl-L-methionine diffusion extracellular to periplasm (GLYMETtex)
   Glycyl-L-methionine [extracellular space] ⇌ Glycyl-L-methionine [periplasm]

585. Glycyl-L-methionine transport via ABC system, periplasmatic (GLYMETabcpp)
   ATP [cytosol] + Glycyl-L-methionine [periplasm] + H2O [cytosol] → ADP [cytosol] + Glycyl-L-methionine [cytosol] + H+ [cytosol] + phosphate [cytosol]

586. Glycylphenylalanine diffusion extracellular to periplasm (GLYPHEtex)
   Glycylphenylalanine [extracellular space] ⇌ Glycylphenylalanine [periplasm]

587. Glycyl-L-phenylalanine transport via ABC system, periplasmatic (GLYPHEabcpp)
   ATP [cytosol] + Glycylphenylalanine [periplasm] + H2O [cytosol] → ADP [cytosol] + Glycylphenylalanine [cytosol] + H+ [cytosol] + phosphate [cytosol]

588. Glycylproline diffusion extracellular to periplasm (GLYPROtex)
   Glycylproline [extracellular space] ⇌ Glycylproline [periplasm]

589. Glycyl-L-proline transport via ABC system, periplasmatic (GLYPROabcpp)
   ATP [cytosol] + Glycylproline [periplasm] + H2O [cytosol] → ADP [cytosol] + Glycylproline [cytosol] + H+ [cytosol] + phosphate [cytosol]

590. Glycyl-L-tyrosine diffusion extracellular to periplasm (GLYTYRtex)
   Glycyl-L-tyrosine [extracellular space] ⇌ Glycyl-L-tyrosine [periplasm]

591. Glycyl-L-tyrosine transport via ABC system, periplasmatic (GLYTYRabcpp)
   ATP [cytosol] + Glycyl-L-tyrosine [periplasm] + H2O [cytosol] → ADP [cytosol] + Glycyl-L-tyrosine [cytosol] + H+ [cytosol] + phosphate [cytosol]

592. Glycine diffusion extracellular to periplasm (GLYtex)
   Glycine [extracellular space] ⇌ Glycine [periplasm]

593. Glycine Reversible Transport via Proton Symport, periplasmatic (GLYt2rpp)
   Glycine [periplasm] + H+ [periplasm] ⇌ Glycine [cytosol] + H+ [cytosol]

594. Gemfibrozil 1-O-Beta-Glucuronide diffusion extracellular to periplasm (GMFL_GLCtex)
   Gemfibrozil 1-O-Beta-Glucuronide [extracellular space] ⇌ Gemfibrozil 1-O-Beta-Glucuronide [periplasm]

595. Glucuronate transport in via proton symport Gemfibrozil 1-O-Beta-Glucuronide, periplasmatic (GMFL_GLCt2pp)
   Gemfibrozil 1-O-Beta-Glucuronide [periplasm] + H+ [periplasm] → Gemfibrozil 1-O-Beta-Glucuronide [cytosol] + H+ [cytosol]

596. M3 Glucuronide diffusion extracellular to periplasm (GMFL_MIII_GLCtex)
   M3 Glucuronide [extracellular space] ⇌ M3 Glucuronide [periplasm]

597. Glucuronate transport in via proton symport M3 Glucuronide, periplasmatic (GMFL_MIII_GLCt2pp)
   M3 Glucuronide [periplasm] + H+ [periplasm] → M3 Glucuronide [cytosol] + H+ [cytosol]

598. beta-glucuronidase reaction product export Gemfibrozil M3 (Benzoic Acid Metabolite), periplasmatic (GMFL_MIIItepp)
   Gemfibrozil M3 (Benzoic Acid Metabolite) [cytosol] → Gemfibrozil M3 (Benzoic Acid Metabolite) [periplasm]

599. Gemfibrozil M3 (Benzoic Acid Metabolite) diffusion extracellular to periplasm (GMFL_MIIItex)
   Gemfibrozil M3 (Benzoic Acid Metabolite) [extracellular space] ⇌ Gemfibrozil M3 (Benzoic Acid Metabolite) [periplasm]

600. M2 Glucuronide diffusion extracellular to periplasm (GMFL_MII_GLCtex)
   M2 Glucuronide [extracellular space] ⇌ M2 Glucuronide [periplasm]

601. Glucuronate transport in via proton symport M2 Glucuronide, periplasmatic (GMFL_MII_GLCt2pp)
   M2 Glucuronide [periplasm] + H+ [periplasm] → M2 Glucuronide [cytosol] + H+ [cytosol]

602. beta-glucuronidase reaction product export Gemfibrozil M2 (Benzyl Alcohol Metabolite), periplasmatic (GMFL_MIItepp)
   Gemfibrozil M2 (Benzyl Alcohol Metabolite) [cytosol] → Gemfibrozil M2 (Benzyl Alcohol Metabolite) [periplasm]

603. Gemfibrozil M2 (Benzyl Alcohol Metabolite) diffusion extracellular to periplasm (GMFL_MIItex)
   Gemfibrozil M2 (Benzyl Alcohol Metabolite) [extracellular space] ⇌ Gemfibrozil M2 (Benzyl Alcohol Metabolite) [periplasm]

604. M1 Glucuronide diffusion extracellular to periplasm (GMFL_MI_GLCtex)
   M1 Glucuronide [extracellular space] ⇌ M1 Glucuronide [periplasm]

605. Glucuronate transport in via proton symport M1 Glucuronide, periplasmatic (GMFL_MI_GLCt2pp)
   M1 Glucuronide [periplasm] + H+ [periplasm] → M1 Glucuronide [cytosol] + H+ [cytosol]

606. beta-glucuronidase reaction product export Gemfibrozil M1 (4-Ring Hydroxylated Metabolite), periplasmatic (GMFL_MItepp)
   Gemfibrozil M1 (4-Ring Hydroxylated Metabolite) [cytosol] → Gemfibrozil M1 (4-Ring Hydroxylated Metabolite) [periplasm]

607. Gemfibrozil M1 (4-Ring Hydroxylated Metabolite) diffusion extracellular to periplasm (GMFL_MItex)
   Gemfibrozil M1 (4-Ring Hydroxylated Metabolite) [extracellular space] ⇌ Gemfibrozil M1 (4-Ring Hydroxylated Metabolite) [periplasm]

608. beta-glucuronidase reaction product export Gemfibrozil, periplasmatic (GMFLtepp)
   Gemfibrozil [cytosol] → Gemfibrozil [periplasm]

609. Gemfibrozil diffusion extracellular to periplasm (GMFLtex)
   Gemfibrozil [extracellular space] ⇌ Gemfibrozil [periplasm]

610. Guanosine diffusion extracellular to periplasm (GSNtex)
   Guanosine [extracellular space] ⇌ Guanosine [periplasm]

611. Guanosine Transport in via Proton Symport Reversible, periplasmatic (GSNt2rpp)
   Guanosine [periplasm] + H+ [periplasm] ⇌ Guanosine [cytosol] + H+ [cytosol]

612. glucuronide-thiomethyl-acetaminophen conjugate diffusion extracellular to periplasm (GTACMPtex)
   glucuronide-thiomethyl-acetaminophen conjugate [extracellular space] ⇌ glucuronide-thiomethyl-acetaminophen conjugate [periplasm]

613. Glucuronate transport in via proton symport glucuronide-thiomethyl-acetaminophen conjugate, periplasmatic (GTACMPt2pp)
   glucuronide-thiomethyl-acetaminophen conjugate [periplasm] + H+ [periplasm] → glucuronide-thiomethyl-acetaminophen conjugate [cytosol] + H+ [cytosol]

614. Water diffusion extracellular to periplasm (H2Otex)
   H2O [extracellular space] ⇌ H2O [periplasm]

615. H2O Transport via Diffusion, periplasmatic (H2Otpp)
   H2O [periplasm] ⇌ H2O [cytosol]

616. hydrogen transport, periplasmatic (H2tdpp)
   Hydrogen [cytosol] ⇌ Hydrogen [periplasm]

617. Hydrogen diffusion extracellular to periplasm (H2tex)
   Hydrogen [extracellular space] ⇌ Hydrogen [periplasm]

618. Hexadecanoate (n-C16:0) diffusion extracellular to periplasm (HDCAtex)
   Hexadecanoate (n-C16:0) [extracellular space] ⇌ Hexadecanoate (n-C16:0) [periplasm]

619. Hexadecanoate transport via proton symport, periplasmatic (HDCAt2pp)
   H+ [periplasm] + Hexadecanoate (n-C16:0) [periplasm] → H+ [cytosol] + Hexadecanoate (n-C16:0) [cytosol]

620. hexanesulfonate diffusion extracellular to periplasm (HEXStex)
   hexanesulfonate [extracellular space] ⇌ hexanesulfonate [periplasm]

621. hexanesulfonate transport via ABC system, periplasmatic (HEXSabcpp)
   ATP [cytosol] + H2O [cytosol] + hexanesulfonate [periplasm] → ADP [cytosol] + H+ [cytosol] + hexanesulfonate [cytosol] + phosphate [cytosol]

622. Mercury (Hg+2) ABC transporter, periplasmatic (HG2abcpp)
   ATP [cytosol] + H2O [cytosol] + Hg2+ [cytosol] → ADP [cytosol] + H+ [cytosol] + Hg2+ [periplasm] + phosphate [cytosol]

623. Hg2+ diffusion extracellular to periplasm (HG2tex)
   Hg2+ [extracellular space] ⇌ Hg2+ [periplasm]

624. L-histidine diffusion extracellular to periplasm (HIS_Ltex)
   L-histidine [extracellular space] ⇌ L-histidine [periplasm]

625. Transport of L-Histidine by Y+ Transporter, periplasmatic (HISCAT1pp)
   L-histidine [cytosol] ⇌ L-histidine [periplasm]

626. L-histidine transport via ABC system, periplasmatic (HISabcpp), EC 3.6.3.21
   ATP [cytosol] + H2O [cytosol] + L-histidine [periplasm] → ADP [cytosol] + H+ [cytosol] + L-histidine [cytosol] + phosphate [cytosol]

627. L histidine transport in via proton symport, periplasmatic (HISt2pp)
   H+ [periplasm] + L-histidine [periplasm] → H+ [cytosol] + L-histidine [cytosol]

628. Hesperetin 3,7-Diglucuronide diffusion extracellular to periplasm (HST_37_DIGLCtex)
   Hesperetin 3,7-Diglucuronide [extracellular space] ⇌ Hesperetin 3,7-Diglucuronide [periplasm]

629. Glucuronate transport in via proton symport Hesperetin 3 7-Diglucuronide, periplasmatic (HST_37_DIGLCt2pp)
   H+ [periplasm] + Hesperetin 3,7-Diglucuronide [periplasm] → H+ [cytosol] + Hesperetin 3,7-Diglucuronide [cytosol]

630. Hesperetin 3-O-Glucuronide 7-Sulfate diffusion extracellular to periplasm (HST_3GLC_7Stex)
   Hesperetin 3-O-Glucuronide 7-Sulfate [extracellular space] ⇌ Hesperetin 3-O-Glucuronide 7-Sulfate [periplasm]

631. Glucuronate transport in via proton symport Hesperetin 3-O-Glucuronide 7-Sulfate, periplasmatic (HST_3GLC_7St2pp)
   H+ [periplasm] + Hesperetin 3-O-Glucuronide 7-Sulfate [periplasm] → H+ [cytosol] + Hesperetin 3-O-Glucuronide 7-Sulfate [cytosol]

632. Hesperetin 3-O-Glucuronide (Aglycone Of Hesperidin) diffusion extracellular to periplasm (HST_3_GLCtex)
   Hesperetin 3-O-Glucuronide (Aglycone Of Hesperidin) [extracellular space] ⇌ Hesperetin 3-O-Glucuronide (Aglycone Of Hesperidin) [periplasm]

633. Glucuronate transport in via proton symport Hesperetin 3-O-Glucuronide (Aglycone Of Hesperidin), periplasmatic (HST_3_GLCt2pp)
   H+ [periplasm] + Hesperetin 3-O-Glucuronide (Aglycone Of Hesperidin) [periplasm] → H+ [cytosol] + Hesperetin 3-O-Glucuronide (Aglycone Of Hesperidin) [cytosol]

634. beta-glucuronidase reaction product export Hesperetin 3-O-Glucuronide (Aglycone Of Hesperidin), periplasmatic (HST_3_GLCtepp)
   Hesperetin 3-O-Glucuronide (Aglycone Of Hesperidin) [cytosol] → Hesperetin 3-O-Glucuronide (Aglycone Of Hesperidin) [periplasm]

635. beta-glucuronidase reaction product export Hesperetin 3-O-Sulfate, periplasmatic (HST_3_Stepp)
   Hesperetin 3-O-Sulfate [cytosol] → Hesperetin 3-O-Sulfate [periplasm]

636. Hesperetin 3-O-Sulfate diffusion extracellular to periplasm (HST_3_Stex)
   Hesperetin 3-O-Sulfate [extracellular space] ⇌ Hesperetin 3-O-Sulfate [periplasm]

637. Hesperetin 7-O-Glucuronide 3-Sulfate diffusion extracellular to periplasm (HST_7GLC_3Stex)
   Hesperetin 7-O-Glucuronide 3-Sulfate [extracellular space] ⇌ Hesperetin 7-O-Glucuronide 3-Sulfate [periplasm]

638. Glucuronate transport in via proton symport Hesperetin 7-O-Glucuronide 3-Sulfate, periplasmatic (HST_7GLC_3St2pp)
   H+ [periplasm] + Hesperetin 7-O-Glucuronide 3-Sulfate [periplasm] → H+ [cytosol] + Hesperetin 7-O-Glucuronide 3-Sulfate [cytosol]

639. Hesperetin 7-O-Glucuronide (Aglycone Of Hesperidin) diffusion extracellular to periplasm (HST_7_GLCtex)
   Hesperetin 7-O-Glucuronide (Aglycone Of Hesperidin) [extracellular space] ⇌ Hesperetin 7-O-Glucuronide (Aglycone Of Hesperidin) [periplasm]

640. Glucuronate transport in via proton symport Hesperetin 7-O-Glucuronide (Aglycone Of Hesperidin), periplasmatic (HST_7_GLCt2pp)
   H+ [periplasm] + Hesperetin 7-O-Glucuronide (Aglycone Of Hesperidin) [periplasm] → H+ [cytosol] + Hesperetin 7-O-Glucuronide (Aglycone Of Hesperidin) [cytosol]

641. beta-glucuronidase reaction product export Hesperetin 7-O-Glucuronide (Aglycone Of Hesperidin), periplasmatic (HST_7_GLCtepp)
   Hesperetin 7-O-Glucuronide (Aglycone Of Hesperidin) [cytosol] → Hesperetin 7-O-Glucuronide (Aglycone Of Hesperidin) [periplasm]

642. beta-glucuronidase reaction product export Hesperetin 7-O-Sulfate, periplasmatic (HST_7_Stepp)
   Hesperetin 7-O-Sulfate [cytosol] → Hesperetin 7-O-Sulfate [periplasm]

643. Hesperetin 7-O-Sulfate diffusion extracellular to periplasm (HST_7_Stex)
   Hesperetin 7-O-Sulfate [extracellular space] ⇌ Hesperetin 7-O-Sulfate [periplasm]

644. beta-glucuronidase reaction product export Hesperetin, periplasmatic (HSTtepp)
   Hesperetin [cytosol] → Hesperetin [periplasm]

645. Hesperetin diffusion extracellular to periplasm (HSTtex)
   Hesperetin [extracellular space] ⇌ Hesperetin [periplasm]

646. Hypoxanthine diffusion extracellular to periplasm (HXANtex)
   Hypoxanthine [extracellular space] ⇌ Hypoxanthine [periplasm]

647. Hypoxanthine transport irreversible, periplasmatic (HYXNtipp)
   Hypoxanthine [periplasm] → Hypoxanthine [cytosol]

648. proton diffusion extracellular to periplasm (Htex)
   H+ [extracellular space] ⇌ H+ [periplasm]

649. ibuprofen acyl glucuronide diffusion extracellular to periplasm (IBUPGLUCtex)
   ibuprofen acyl glucuronide [extracellular space] ⇌ ibuprofen acyl glucuronide [periplasm]

650. Glucuronate transport in via proton symport ibuprofen acyl glucuronide, periplasmatic (IBUPGLUCt2pp)
   H+ [periplasm] + ibuprofen acyl glucuronide [periplasm] → H+ [cytosol] + ibuprofen acyl glucuronide [cytosol]

651. beta-glucuronidase reaction product export ibuprofen-S, periplasmatic (IBUP_Stepp)
   ibuprofen-S [cytosol] → ibuprofen-S [periplasm]

652. ibuprofen-S diffusion extracellular to periplasm (IBUP_Stex)
   ibuprofen-S [extracellular space] ⇌ ibuprofen-S [periplasm]

653. L-Idonate diffusion extracellular to periplasm (IDON_Ltex)
   L-Idonate [extracellular space] ⇌ L-Idonate [periplasm]

654. L-idonate transport via proton symport, reversible, periplasmatic (IDONt2rpp), EC 3.6.3
   H+ [periplasm] + L-Idonate [periplasm] ⇌ H+ [cytosol] + L-Idonate [cytosol]

655. L-isoleucine diffusion extracellular to periplasm (ILE_Ltex)
   L-isoleucine [extracellular space] ⇌ L-isoleucine [periplasm]

656. L-isoleucine transport via ABC system, periplasmatic (ILEabcpp)
   ATP [cytosol] + H2O [cytosol] + L-isoleucine [periplasm] → ADP [cytosol] + H+ [cytosol] + L-isoleucine [cytosol] + phosphate [cytosol]

657. L-isoleucine reversible transport via proton symport, periplasmatic (ILEt2rpp)
   H+ [periplasm] + L-isoleucine [periplasm] ⇌ H+ [cytosol] + L-isoleucine [cytosol]

658. Indomethacin Glucuronide diffusion extracellular to periplasm (IMN_GLCtex)
   Indomethacin Glucuronide [extracellular space] ⇌ Indomethacin Glucuronide [periplasm]

659. Glucuronate transport in via proton symport Indomethacin Glucuronide, periplasmatic (IMN_GLCt2pp)
   H+ [periplasm] + Indomethacin Glucuronide [periplasm] → H+ [cytosol] + Indomethacin Glucuronide [cytosol]

660. beta-glucuronidase reaction product export Indomethacin, periplasmatic (IMNtepp)
   Indomethacin [cytosol] → Indomethacin [periplasm]

661. Indomethacin diffusion extracellular to periplasm (IMNtex)
   Indomethacin [extracellular space] ⇌ Indomethacin [periplasm]

662. indole-3-acetate diffusion extracellular to periplasm (IND3ACtex)
   indole-3-acetate [extracellular space] ⇌ indole-3-acetate [periplasm]

663. Indole-3-acetate transport in via proton symport reversible, periplasmatic (IND3ACt2rpp)
   H+ [periplasm] + indole-3-acetate [periplasm] ⇌ H+ [cytosol] + indole-3-acetate [cytosol]

664. Indole diffusion extracellular to periplasm (INDOLEtex)
   Indole [extracellular space] ⇌ Indole [periplasm]

665. Indole transport via proton symport, reversible, periplasmatic (INDOLEt2rpp)
   H+ [periplasm] + Indole [periplasm] ⇌ H+ [cytosol] + Indole [cytosol]

666. Inosine diffusion extracellular to periplasm (INStex)
   Inosine [extracellular space] ⇌ Inosine [periplasm]

667. Inosine Transport in via Proton Symport, Reversible, periplasmatic (INSt2pp)
   H+ [periplasm] + Inosine [periplasm] ⇌ H+ [cytosol] + Inosine [cytosol]

668. Indanyl Glucuronide M1 diffusion extracellular to periplasm (INV_M1tex)
   Indanyl Glucuronide M1 [extracellular space] ⇌ Indanyl Glucuronide M1 [periplasm]

669. Glucuronate transport in via proton symport Indanyl Glucuronide M1, periplasmatic (INV_M1t2pp)
   H+ [periplasm] + Indanyl Glucuronide M1 [periplasm] → H+ [cytosol] + Indanyl Glucuronide M1 [cytosol]

670. beta-glucuronidase reaction product export Indinavir, periplasmatic (INVtepp)
   Indinavir [cytosol] → Indinavir [periplasm]

671. Indinavir diffusion extracellular to periplasm (INVtex)
   Indinavir [extracellular space] ⇌ Indinavir [periplasm]

672. Isethionic acid diffusion extracellular to periplasm (ISETACtex)
   Isethionic acid [extracellular space] ⇌ Isethionic acid [periplasm]

673. isethionate transport via ABC system, periplasmatic (ISETACabcpp)
   ATP [cytosol] + H2O [cytosol] + Isethionic acid [periplasm] → ADP [cytosol] + H+ [cytosol] + Isethionic acid [cytosol] + phosphate [cytosol]

674. Isosorbide 5-Mononitrate 2-Beta-D-Glucuronide diffusion extracellular to periplasm (ISOSORBIDE_5MN_GLCtex)
   Isosorbide 5-Mononitrate 2-Beta-D-Glucuronide [extracellular space] ⇌ Isosorbide 5-Mononitrate 2-Beta-D-Glucuronide [periplasm]

675. Glucuronate transport in via proton symport Isosorbide 5-Mononitrate 2-Beta-D-Glucuronide, periplasmatic (ISOSORBIDE_5MN_GLCt2pp)
   H+ [periplasm] + Isosorbide 5-Mononitrate 2-Beta-D-Glucuronide [periplasm] → H+ [cytosol] + Isosorbide 5-Mononitrate 2-Beta-D-Glucuronide [cytosol]

676. beta-glucuronidase reaction product export Isosorbide 5-Mononitrate, periplasmatic (ISOSORBIDE_5MNtepp)
   Isosorbide 5-Mononitrate [cytosol] → Isosorbide 5-Mononitrate [periplasm]

677. Isosorbide 5-Mononitrate  diffusion extracellular to periplasm (ISOSORBIDE_5MNtex)
   Isosorbide 5-Mononitrate [extracellular space] ⇌ Isosorbide 5-Mononitrate [periplasm]

678. Ketoprofen Glucuronide diffusion extracellular to periplasm (KPROFEN_GLCtex)
   Ketoprofen Glucuronide [extracellular space] ⇌ Ketoprofen Glucuronide [periplasm]

679. Glucuronate transport in via proton symport Ketoprofen Glucuronide, periplasmatic (KPROFEN_GLCt2pp)
   H+ [periplasm] + Ketoprofen Glucuronide [periplasm] → H+ [cytosol] + Ketoprofen Glucuronide [cytosol]

680. beta-glucuronidase reaction product export Ketoprofen (2-(3-Benzoylphenyl)Propionic Acid), periplasmatic (KPROFENtepp)
   Ketoprofen (2-(3-Benzoylphenyl)Propionic Acid) [cytosol] → Ketoprofen (2-(3-Benzoylphenyl)Propionic Acid) [periplasm]

681. Ketoprofen (2-(3-Benzoylphenyl)Propionic Acid) diffusion extracellular to periplasm (KPROFENtex)
   Ketoprofen (2-(3-Benzoylphenyl)Propionic Acid) [extracellular space] ⇌ Ketoprofen (2-(3-Benzoylphenyl)Propionic Acid) [periplasm]

682. potassium diffusion extracellular to periplasm (Ktex)
   potassium [extracellular space] ⇌ potassium [periplasm]

683. potassium transport via uniport reversible (facilitated diffusion), periplasmatic (Kt1rpp)
   potassium [periplasm] ⇌ potassium [cytosol]

684. potassium proton antiporter irreversible, periplasmatic (Kt3pp)
   H+ [periplasm] + potassium [cytosol] → H+ [cytosol] + potassium [periplasm]

685. Lactulose diffusion extracellular to periplasm (LACTLtex)
   Lactulose [extracellular space] ⇌ Lactulose [periplasm]

686. Lactulose transport via proton symport, periplasmatic (LACTLtpp)
   H+ [periplasm] + Lactulose [periplasm] ⇌ H+ [cytosol] + Lactulose [cytosol]

687. D-lactate diffusion extracellular to periplasm (LAC_Dtex)
   D-lactate [extracellular space] ⇌ D-lactate [periplasm]

688. D-Lactate Transport via Proton Symport, periplasmatic (D_LACt2pp)
   H+ [periplasm] + D-lactate [periplasm] ⇌ H+ [cytosol] + D-lactate [cytosol]

689. L-lactate diffusion extracellular to periplasm (LAC_Ltex)
   L-lactate [extracellular space] ⇌ L-lactate [periplasm]

690. L-Lactate Reversible Transport via Proton Symport, periplasmatic (L_LACt2rpp)
   H+ [periplasm] + L-lactate [periplasm] ⇌ H+ [cytosol] + L-lactate [cytosol]

691. Lactose diffusion extracellular to periplasm (LCTStex)
   Lactose [extracellular space] ⇌ Lactose [periplasm]

692. lactose transport via ABC system (import), periplasmatic (LCTSabcpp)
   ATP [cytosol] + H2O [cytosol] + Lactose [periplasm] → ADP [cytosol] + H+ [cytosol] + Lactose [cytosol] + phosphate [cytosol]

693. Lactose transport via proton symport, periplasmatic (LCTStpp)
   H+ [periplasm] + Lactose [periplasm] ⇌ H+ [cytosol] + Lactose [cytosol]

694. L-cysteate(1-) diffusion extracellular to periplasm (LCYSTtex)
   L-cysteate(1-) [extracellular space] ⇌ L-cysteate(1-) [periplasm]

695. L-cysteate transport via ABC system, periplasmatic (LCYSTabcpp)
   L-cysteate(1-) [periplasm] + ATP [cytosol] + H2O [cytosol] → L-cysteate(1-) [cytosol] + ADP [cytosol] + H+ [cytosol] + phosphate [cytosol]

696. L-leucine diffusion extracellular to periplasm (LEU_Ltex)
   L-leucine [extracellular space] ⇌ L-leucine [periplasm]

697. L-leucine transport via ABC system, periplasmatic (LEUabcpp)
   ATP [cytosol] + H2O [cytosol] + L-leucine [periplasm] → ADP [cytosol] + H+ [cytosol] + L-leucine [cytosol] + phosphate [cytosol]

698. L-leucine reversible transport via proton symport, periplasmatic (LEUt2rpp)
   H+ [periplasm] + L-leucine [periplasm] ⇌ H+ [cytosol] + L-leucine [cytosol]

699. beta-glucuronidase reaction product export Losartan-E3174/ losartan-M6, periplasmatic (LST4EXPtepp)
   Losartan-E3174/ losartan-M6 [cytosol] → Losartan-E3174/ losartan-M6 [periplasm]

700. Losartan-E3174/ losartan-M6 diffusion extracellular to periplasm (LST4EXPtex)
   Losartan-E3174/ losartan-M6 [extracellular space] ⇌ Losartan-E3174/ losartan-M6 [periplasm]

701. Losartan-N1-glucuronide diffusion extracellular to periplasm (LSTN1GLUCtex)
   Losartan-N1-glucuronide [extracellular space] ⇌ Losartan-N1-glucuronide [periplasm]

702. Glucuronate transport in via proton symport Losartan-N1-glucuronide, periplasmatic (LSTN1GLUCt2pp)
   H+ [periplasm] + Losartan-N1-glucuronide [periplasm] → H+ [cytosol] + Losartan-N1-glucuronide [cytosol]

703. Losartan-M4 (glucuronide derivative) diffusion extracellular to periplasm (LSTNM4tex)
   Losartan-M4 (glucuronide derivative) [extracellular space] ⇌ Losartan-M4 (glucuronide derivative) [periplasm]

704. Glucuronate transport in via proton symport Losartan-M4 (glucuronide derivative), periplasmatic (LSTNM4t2pp)
   H+ [periplasm] + Losartan-M4 (glucuronide derivative) [periplasm] → H+ [cytosol] + Losartan-M4 (glucuronide derivative) [cytosol]

705. Losartan-N2-glucuronide / Losartan-M7 diffusion extracellular to periplasm (LSTNM7tex)
   Losartan-N2-glucuronide / Losartan-M7 [extracellular space] ⇌ Losartan-N2-glucuronide / Losartan-M7 [periplasm]

706. Glucuronate transport in via proton symport Losartan-N2-glucuronide / Losartan-M7, periplasmatic (LSTNM7t2pp)
   H+ [periplasm] + Losartan-N2-glucuronide / Losartan-M7 [periplasm] → H+ [cytosol] + Losartan-N2-glucuronide / Losartan-M7 [cytosol]

707. beta-glucuronidase reaction product export Losartan, periplasmatic (LSTNtepp)
   Losartan [cytosol] → Losartan [periplasm]

708. Losartan diffusion extracellular to periplasm (LSTNtex)
   Losartan [extracellular space] ⇌ Losartan [periplasm]

709. Maltohexaose diffusion extracellular to periplasm (MALTHXtex)
   Maltohexaose [extracellular space] ⇌ Maltohexaose [periplasm]

710. maltohexaose transport via ABC system, periplasmatic (MALTHXabcpp)
   ATP [cytosol] + H2O [cytosol] + Maltohexaose [periplasm] → ADP [cytosol] + H+ [cytosol] + Maltohexaose [cytosol] + phosphate [cytosol]

711. maltotriose diffusion extracellular to periplasm (MALTTRtex)
   maltotriose [extracellular space] ⇌ maltotriose [periplasm]

712. Maltotriose transport via ABC system, periplasmatic (MALTTRabcpp), EC 3.6.3
   ATP [cytosol] + H2O [cytosol] + maltotriose [periplasm] → ADP [cytosol] + H+ [cytosol] + maltotriose [cytosol] + phosphate [cytosol]

713. Maltose diffusion extracellular to periplasm (MALTtex)
   Maltose [extracellular space] ⇌ Maltose [periplasm]

714. maltose transport via ABC system, periplasmatic (MALTabcpp), EC 3.6.3.19
   ATP [cytosol] + H2O [cytosol] + Maltose [periplasm] → ADP [cytosol] + H+ [cytosol] + Maltose [cytosol] + phosphate [cytosol]

715. maltose transport via PEP:Pyr PTS, periplasmatic (MALTptspp)
   Maltose [periplasm] + Phosphoenolpyruvate [cytosol] → Maltose 6-phosphate [cytosol] + Pyruvate [cytosol]

716. (S)-malate(2-) diffusion extracellular to periplasm (MAL_Ltex)
   L-malate [extracellular space] ⇌ L-malate [periplasm]

717. Malate transport via proton symport (2 H), periplasmatic (MALt2_2pp)
   2 H+ [periplasm] + L-malate [periplasm] → 2 H+ [cytosol] + L-malate [cytosol]

718. D-Mannose 6-phosphate diffusion extracellular to periplasm (MAN6Ptex)
   D-Mannose 6-phosphate [extracellular space] ⇌ D-Mannose 6-phosphate [periplasm]

719. Mannose-6-phosphate transport via phosphate antiport, periplasmatic (MAN6Pt6_2pp)
   D-Mannose 6-phosphate [periplasm] + 2 phosphate [cytosol] → D-Mannose 6-phosphate [cytosol] + 2 phosphate [periplasm]

720. mannotriose (beta-1,4) diffusion extracellular to periplasm (MANTRtex)
   mannotriose (beta-1,4) [extracellular space] ⇌ mannotriose (beta-1,4) [periplasm]

721. mannotriose transport via ABC transporter, periplasmatic (MANTRabcpp)
   ATP [cytosol] + H2O [cytosol] + mannotriose (beta-1,4) [periplasm] → ADP [cytosol] + H+ [cytosol] + mannotriose (beta-1,4) [cytosol] + phosphate [cytosol]

722. D-Mannose diffusion extracellular to periplasm (MANtex)
   D-Mannose [extracellular space] ⇌ D-Mannose [periplasm]

723. mannose transport via ABC transporter, periplasmatic (MANabcpp)
   ATP [cytosol] + H2O [cytosol] + D-Mannose [periplasm] → ADP [cytosol] + H+ [cytosol] + D-Mannose [cytosol] + phosphate [cytosol]

724. D-mannose transport via PEP:Pyr PTS, periplasmatic (MANptspp)
   D-Mannose [periplasm] + Phosphoenolpyruvate [cytosol] → D-Mannose 6-phosphate [cytosol] + Pyruvate [cytosol]

725. Midazolam-Glucuronide diffusion extracellular to periplasm (MDZGLCtex)
   Midazolam-Glucuronide [extracellular space] ⇌ Midazolam-Glucuronide [periplasm]

726. Glucuronate transport in via proton symport Midazolam-glucuronide, periplasmatic (MDZGLCt2pp)
   H+ [periplasm] + Midazolam-Glucuronide [periplasm] → H+ [cytosol] + Midazolam-Glucuronide [cytosol]

727. Midazolam Glucuronide diffusion extracellular to periplasm (MDZ_GLCtex)
   Midazolam Glucuronide [extracellular space] ⇌ Midazolam Glucuronide [periplasm]

728. Glucuronate transport in via proton symport Midazolam Glucuronide, periplasmatic (MDZ_GLCt2pp)
   H+ [periplasm] + Midazolam Glucuronide [periplasm] → H+ [cytosol] + Midazolam Glucuronide [cytosol]

729. beta-glucuronidase reaction product export Midazolam, periplasmatic (MDZtepp)
   Midazolam [cytosol] → Midazolam [periplasm]

730. Midazolam diffusion extracellular to periplasm (MDZtex)
   Midazolam [extracellular space] ⇌ Midazolam [periplasm]

731. Melibiose diffusion extracellular to periplasm (MELIBtex)
   Melibiose [extracellular space] ⇌ Melibiose [periplasm]

732. Melibiose transport in via symport, reversible, periplasmatic (MELIBt2rpp)
   H+ [periplasm] + Melibiose [periplasm] ⇌ H+ [cytosol] + Melibiose [cytosol]

733. methanol diffusion extracellular to periplasm (MEOHtex)
   methanol [extracellular space] ⇌ methanol [periplasm]

734. Methanol Diffusion, periplasmatic (MEOHt2pp)
   methanol [periplasm] ⇌ methanol [cytosol]

735. L-methionyl-L-alanine diffusion extracellular to periplasm (METALAtex)
   L-methionyl-L-alanine [extracellular space] ⇌ L-methionyl-L-alanine [periplasm]

736. L-methionyl-L-alanine transport via ABC system, periplasmatic (METALAabcpp)
   ATP [cytosol] + H2O [cytosol] + L-methionyl-L-alanine [periplasm] → ADP [cytosol] + H+ [cytosol] + L-methionyl-L-alanine [cytosol] + phosphate [cytosol]

737. L-methionine-R-sulfoxide diffusion extracellular to periplasm (METSOX_R_Ltex)
   L-methionine-R-sulfoxide [extracellular space] ⇌ L-methionine-R-sulfoxide [periplasm]

738. L-methionine R-oxide transport via ABC system, periplasmatic (METSOX2abcpp)
   ATP [cytosol] + H2O [cytosol] + L-methionine-R-sulfoxide [periplasm] → ADP [cytosol] + H+ [cytosol] + L-methionine-R-sulfoxide [cytosol] + phosphate [cytosol]

739. L-Methionine Sulfoxide diffusion extracellular to periplasm (METSOX_S_Ltex)
   L-Methionine Sulfoxide [extracellular space] ⇌ L-Methionine Sulfoxide [periplasm]

740. L-methionine S-oxide transport via ABC system, periplasmatic (METSOX1abcpp)
   ATP [cytosol] + H2O [cytosol] + L-Methionine Sulfoxide [periplasm] → ADP [cytosol] + H+ [cytosol] + L-Methionine Sulfoxide [cytosol] + phosphate [cytosol]

741. D-Methionine diffusion extracellular to periplasm (MET_Dtex)
   D-Methionine [extracellular space] ⇌ D-Methionine [periplasm]

742. D-methionine transport via ABC system, periplasmatic (METDabcpp)
   ATP [cytosol] + H2O [cytosol] + D-Methionine [periplasm] → ADP [cytosol] + H+ [cytosol] + D-Methionine [cytosol] + phosphate [cytosol]

743. L-methionine diffusion extracellular to periplasm (MET_Ltex)
   L-methionine [extracellular space] ⇌ L-methionine [periplasm]

744. magnesium diffusion extracellular to periplasm (MG2tex)
   magnesium [extracellular space] ⇌ magnesium [periplasm]

745. magnesium transport via ABC system, periplasmatic (MG2abcpp)
   ATP [cytosol] + H2O [cytosol] + magnesium [periplasm] → ADP [cytosol] + H+ [cytosol] + magnesium [cytosol] + phosphate [cytosol]

746. magnesium transport in/out via permease (no H+), periplasmatic (MGt5pp)
   magnesium [cytosol] ⇌ magnesium [periplasm]

747. Misonidazole Glucuronide diffusion extracellular to periplasm (MISO_GLCtex)
   Misonidazole Glucuronide [extracellular space] ⇌ Misonidazole Glucuronide [periplasm]

748. Glucuronate transport in via proton symport Misonidazole Glucuronide, periplasmatic (MISO_GLCt2pp)
   H+ [periplasm] + Misonidazole Glucuronide [periplasm] → H+ [cytosol] + Misonidazole Glucuronide [cytosol]

749. beta-glucuronidase reaction product export Misonidazole, periplasmatic (MISOtepp)
   Misonidazole [cytosol] → Misonidazole [periplasm]

750. Misonidazole diffusion extracellular to periplasm (MISOtex)
   Misonidazole [extracellular space] ⇌ Misonidazole [periplasm]

751. Menaquinone Secretion/ Uptake (Menaquinone 8), periplasmatic (MK8tpp)
   Menaquinone 8 [cytosol] ⇌ Menaquinone 8 [periplasm]

752. Menaquinone 8 diffusion extracellular to periplasm (MQN8tex)
   Menaquinone 8 [extracellular space] ⇌ Menaquinone 8 [periplasm]

753. Mn2+ diffusion extracellular to periplasm (MN2tex)
   Mn2+ [extracellular space] ⇌ Mn2+ [periplasm]

754. manganese transport in via proton symport, periplasmatic (MNt2pp)
   H+ [periplasm] + Mn2+ [periplasm] → H+ [cytosol] + Mn2+ [cytosol]

755. D-Mannitol diffusion extracellular to periplasm (MNLtex)
   D-Mannitol [extracellular space] ⇌ D-Mannitol [periplasm]

756. mannitol transport via PEP:Pyr PTS, periplasmatic (MNLptspp)
   D-Mannitol [periplasm] + Phosphoenolpyruvate [cytosol] → D-Mannitol 1-phosphate [cytosol] + Pyruvate [cytosol]

757. 3-(n-Morpholino)Propanesulfonic Acid diffusion extracellular to periplasm (MOPStex)
   3-(n-Morpholino)Propanesulfonic Acid [extracellular space] ⇌ 3-(n-Morpholino)Propanesulfonic Acid [periplasm]